norspermidine biosynthesis in an organism or community that the file does not name
Subsystem of akk_GCF_023516715.1 (Zhangjyfree/fast-mic-manuscript), a genome-scale metabolic model of an organism or community that the file does not name. It holds 3 reactions and 3 genes.

reaction | equation | compartment | EC | gene rule | PMID
ATP:L-aspartate 4-phosphotransferase | ATP + L-Aspartate <-> ADP + 4-Phospho-L-aspartate | cytosol | 2.7.2.4 | NZ_JAMGSI010000001_1_863 | -
L-Aspartate-4-semialdehyde:NADP+ oxidoreductase (phosphorylating) | Phosphate + NADP + L-Aspartate4-semialdehyde <-> H+ + NADPH + 4-Phospho-L-aspartate | cytosol | 1.2.1.11 | NZ_JAMGSI010000002_1_32 | -
L-2,4-diaminobutyrate:2-oxoglutarate 4-aminotransferase | L-Glutamate + L-Aspartate4-semialdehyde <-> 2-Oxoglutarate + L-2,4-Diaminobutyrate | cytosol | 2.6.1.76 | NZ_JAMGSI010000002_1_899 | -